Cardiolipin Biosynthesis CL(16:0/16:1(9Z)/18:4(6Z,9Z,12Z,15Z)/18:0) (SMP0223690)

Organism: Homo sapiens
Category: Metabolite Pathway / Metabolic

Summary
Cardiolipin (CL) is an important component of the inner mitochondrial membrane where it constitutes about 20% of the total lipid composition. It is essential for the optimal function of numerous enzymes that are involved in mitochondrial energy metabolism (Wikipedia). Cardiolipin biosynthesis occurs mainly in the mitochondria, but there also exists an alternative synthesis route for CDP-diacylglycerol that takes place in the endoplasmic reticulum. This second route may supplement this pathway. All membrane-localized enzymes are coloured dark green in the image. First, dihydroxyacetone phosphate (or glycerone phosphate) from glycolysis is used by the cytosolic enzyme glycerol-3-phosphate dehydrogenase [NAD(+)] to synthesize sn-glycerol 3-phosphate. Second, the mitochondrial outer membrane enzyme glycerol-3-phosphate acyltransferase esterifies an acyl-group to the sn-1 position of sn-glycerol 3-phosphate to form 1-acyl-sn-glycerol 3-phosphate (lysophosphatidic acid or LPA). Third, the enzyme 1-acyl-sn-glycerol-3-phosphate acyltransferase converts LPA into phosphatidic acid (PA or 1,2-diacyl-sn-glycerol 3-phosphate) by esterifying an acyl-group to the sn-2 position of the glycerol backbone. PA is then transferred to the inner mitochondrial membrane to continue cardiolipin synthesis. Fourth, magnesium-dependent phosphatidate cytidylyltransferase catalyzes the conversion of PA into CDP-diacylglycerol. Fifth, CDP-diacylglycerol--glycerol-3-phosphate 3-phosphatidyltransferase synthesizes phosphatidylglycerophosphate (PGP). Sixth, phosphatidylglycerophosphatase and protein-tyrosine phosphatase dephosphorylates PGP to form phosphatidylglycerol (PG). Last, cardiolipin synthase catalyzes the synthesis of cardiolipin by transferring a phosphatidyl group from a second CDP-diacylglycerol to PG. It requires a divalent metal cation cofactor.

Reactions among these elements
1. Dihydroxyacetone phosphate + NADH => Glycerol 3-phosphate + NAD; catalyst: Glycerol-3-phosphate dehydrogenase [NAD(+)], cytoplasmic (GPD1)

Proteins
Glycerol-3-phosphate dehydrogenase [NAD(+)], cytoplasmic (GPD1, P21695); 1-Acyl-sn-glycerol-3-phosphate acyltransferase epsilon (AGPAT5, Q9NUQ2); Phosphatidate cytidylyltransferase 2 (CDS2, O95674); CDP-diacylglycerol--glycerol-3-phosphate 3-phosphatidyltransferase, mitochondrial (PGS1, Q32NB8); Phosphatidylglycerophosphatase and protein-tyrosine phosphatase 1 (PTPMT1, Q8WUK0); Cardiolipin synthase (CRLS1, Q9UJA2); Glycerol-3-phosphate acyltransferase

Genes in the diagram
GPAM

Metabolites
CDP-DG(14:0/14:0); CDP-DG(16:0/14:0); Coenzyme A; Cytidine monophosphate; Cytidine triphosphate; Dihydroxyacetone phosphate; Glycerol 3-phosphate; Hydrogen Ion; LysoPA(16:0/0:0); NAD; NADH; Oleoyl-CoA; PA(16:0/14:0); PG(16:0/16:0); PGP(16:0/14:0); Phosphate; Pyrophosphate; Tetradecanoyl-CoA ; Water

References
PMID 16678169, PMID 21173190, PMID 22409430, PMID 16460752, PMID 24549054, PMID 7772607, PMID 14702039, PMID 17974005